Alternate Carbon Metabolism in Corynebacterium ihumii GD7
Subsystem of EMBL GEMs Corynebacterium ihumii GD7, a genome-scale metabolic model of Corynebacterium ihumii GD7. It holds 51 reactions and 27 genes.
The model file names no subsystems; reactions are grouped by the subsystem or pathway that their identifiers have in BiGG, VMH, KEGG or MetaCyc, so a group may be only a fragment of its pathway.

- D-Ribulose 5-phosphate <=> D-Arabinose 5-phosphate in the cytosol. Arabinose-5-phosphate isomerase (EC 5.3.1.13), no gene assigned.
- N-acetylmuramate 6-phosphate + H2O => N-Acetyl-D-glucosamine 6-phosphate + D-Lactate in the cytosol. N-acetylmuramate 6-phosphate hydrolase (EC 4.2.1.126), no gene assigned.
- N-Acetyl-D-glucosamine 6-phosphate + H2O => Acetate + D-Glucosamine 6-phosphate in the cytosol. N-acetylglucosamine-6-phosphate deacetylase (EC 3.5.1.25), no gene assigned.
- D-Glucosamine 6-phosphate + H2O => D-Fructose 6-phosphate + Ammonium in the cytosol. Glucosamine-6-phosphate deaminase (EC 3.5.99.6), encoded by WP_034999287.1.
- D-Fructose 6-phosphate + H2O => D-Fructose + Phosphate in the cytosol. D-fructose 6-phosphate phosphatase, encoded by WP_034999528.1.
- ATP + D-Fructose => ADP + D-Fructose 6-phosphate + H+ in the cytosol. Hexokinase (D-fructose:ATP) (EC 2.7.1.4), encoded by WP_034997254.1.
- D-Mannose 6-phosphate <=> D-Fructose 6-phosphate in the cytosol. Mannose-6-phosphate isomerase (EC 5.3.1.8), encoded by WP_034997487.1 or WP_034999115.1.
- N-Acetyl-D-mannosamine 6-phosphate <=> N-Acetyl-D-glucosamine 6-phosphate in the cytosol. N-acetylmannosamine 6-phosphate epimerase (EC 5.1.3.9), no gene assigned.
- D-Glyceraldehyde + H+ + NADH <=> Glycerol + NAD+ in the cytosol. Alcohol dehydrogenase (glycerol) (EC 1.1.1.72), no gene assigned.
- H2O + NADP+ + Propanal => 2 H+ + NADPH + Propionate (n-C3:0) in the cytosol. Aldehyde dehydrogenase (propanal, NADP), encoded by WP_035000181.1.
- ADP + Propanoyl phosphate <=> ATP + Propionate (n-C3:0) in the cytosol. Propionate kinase (EC 2.7.2.15), encoded by WP_035000063.1.
- N-Acetyl-D-mannosamine + ATP => N-Acetyl-D-mannosamine 6-phosphate + ADP + H+ in the cytosol. N-acetyl-D-mannosamine kinase (EC 2.7.1.60), no gene assigned.
- Cytidine + H2O => Cytosine + D-Ribose in the cytosol. Cytidine hydrolase (EC 3.2.2.8), encoded by WP_034998408.1.
- ATP + D-Ribose => ADP + H+ + Alpha-D-Ribose 5-phosphate in the cytosol. Ribokinase (EC 2.7.1.15), encoded by WP_034998270.1.
- H2O + Alpha-D-Ribose 5-phosphate => Phosphate + D-Ribose in the cytosol. Ribose 5-phosphate phosphatase, encoded by WP_034999528.1.
- ATP + Deoxyribose => 2-Deoxy-D-ribose 5-phosphate + ADP + H+ in the cytosol. Deoxyribokinase (EC 2.7.1.15), encoded by WP_034998270.1.
- 2-Deoxy-D-ribose 5-phosphate => Acetaldehyde + Glyceraldehyde 3-phosphate in the cytosol. Deoxyribose-phosphate aldolase (EC 4.1.2.4), no gene assigned.
- Acetaldehyde + H2O + NAD+ => Acetate + 2 H+ + NADH in the cytosol. Aldehyde dehydrogenase (acetaldehyde, NAD) (EC 1.2.1.5), encoded by WP_035000181.1.
- Acetaldehyde + H2O + NADP+ => Acetate + 2 H+ + NADPH in the cytosol. Aldehyde dehydrogenase (acetaldehyde, NADP) (EC 1.2.1.5), encoded by WP_035000181.1.
- H2O + Melibiose => D-Galactose + D-Glucose in the cytosol. A-galactosidase (melibiose) (EC 3.2.1.22), no gene assigned.
- ATP + D-Galactose <=> ADP + Alpha-D-Galactose 1-phosphate + H+ in the cytosol. Galactokinase (EC 2.7.1.6), no gene assigned.
- H+ + Hydroxypyruvate + NADH => (R)-Glycerate + NAD+ in the cytosol. Hydroxypyruvate reductase (NADH) (EC 1.1.1.81), encoded by WP_034998220.1.
- H+ + Hydroxypyruvate + NADPH => (R)-Glycerate + NADP+ in the cytosol. Hydroxypyruvate reductase (NADPH) (EC 1.1.1.81), encoded by WP_034998220.1.
- H2O + L-Lactaldehyde + NAD+ => 2 H+ + L-Lactate + NADH in the cytosol. Lactaldehyde dehydrogenase (EC 1.2.1.22), encoded by WP_035000181.1.
- H+ + L-Lactaldehyde + NADH <=> (S)-Propane-1,2-diol + NAD+ in the cytosol. Lacaldehyde reductase (S-propane-1,2-diol forming) (EC 1.1.1.77), no gene assigned.
- 2-Oxobutanoate + CoA => Formate + Propanoyl-CoA in the cytosol. 2-Oxobutanoate formate lyase (EC 2.3.1.54), encoded by WP_034999038.1 or (WP_034999038.1 and WP_034999041.1).
- Propanoyl-CoA + Succinate => Propionate (n-C3:0) + Succinyl-CoA in the cytosol. Propanoyl-CoA: succinate CoA-transferase (EC 2.8.3.1), encoded by WP_035000030.1.
- Phosphate + Propanoyl-CoA => CoA + Propanoyl phosphate in the cytosol. Phosphate acetyltransferase (EC 2.3.1.8), encoded by WP_035000145.1.
- 2-Phosphoglycolate + H2O => Glycolate + Phosphate in the cytosol. Phosphoglycolate phosphatase (EC 3.1.3.18), encoded by WP_034998434.1 or WP_034998992.1.
- D-Mannose 1-phosphate <=> D-Mannose 6-phosphate in the cytosol. Phosphomannomutase (EC 5.4.2.8), encoded by WP_034997313.1 or WP_034997480.1.
- H2O + D-Mannose 6-phosphate => D-Mannose + Phosphate in the cytosol. Mannose 6-phosphate phosphatase, encoded by WP_034999087.1 or WP_034999528.1.
- ATP + D-Mannose => ADP + H+ + D-Mannose 6-phosphate in the cytosol. Hexokinase (D-mannose:ATP) (EC 2.7.1.7), no gene assigned.
- H2O + Sucrose => D-Fructose + D-Glucose in the cytosol. Sucrose hydrolyzing enzyme (EC 3.2.1.48), encoded by WP_034999726.1.
- UDPglucose <=> UDPgalactose in the cytosol. UDPglucose 4-epimerase (EC 5.1.3.2), encoded by WP_034997120.1 or WP_034998784.1.
- H2O + Uridine => D-Ribose + Uracil in the cytosol. Uridine hydrolase (EC 3.2.2.3), encoded by WP_034998408.1.
- Maltose + Maltotriose => D-Glucose + Maltotetraose in the cytosol. Amylomaltase (maltotriose) (EC 2.4.1.25), encoded by WP_034999148.1.
- Maltose + Maltotetraose => D-Glucose + Maltopentaose in the cytosol. Amylomaltase (maltotetraose) (EC 2.4.1.25), encoded by WP_034999148.1.
- Maltose + Maltopentaose => D-Glucose + Maltohexaose in the cytosol. Amylomaltase (maltopentaose) (EC 2.4.1.25), encoded by WP_034999148.1.
- Maltose + Maltohexaose => D-Glucose + Maltoheptaose in the cytosol. Amylomaltase (maltohexaose) (EC 2.4.1.25), encoded by WP_034999148.1.
- H2O + Maltoheptaose => D-Glucose + Maltohexaose in the cytosol. Maltodextrin glucosidase (maltoheptaose) (EC 3.2.1.20), encoded by WP_034996786.1.
- H2O + Maltohexaose => D-Glucose + Maltopentaose in the cytosol. Maltodextrin glucosidase (maltohexaose) (EC 3.2.1.20), encoded by WP_034996786.1.
- H2O + Maltopentaose => D-Glucose + Maltotetraose in the cytosol. Maltodextrin glucosidase (maltopentaose) (EC 3.2.1.74), encoded by WP_034996786.1.
- H2O + Maltotetraose => D-Glucose + Maltotriose in the cytosol. Maltodextrin glucosidase (maltotetraose), encoded by WP_034996786.1.
- H2O + Maltotriose => D-Glucose + Maltose in the cytosol. Maltodextrin glucosidase (maltotriose) (EC 3.2.1.20), encoded by WP_034996786.1.
- Trehalose <=> Maltose in the cytosol. Maltose trehalose isomerase (EC 5.4.99.16), no gene assigned.
- Maltopentaose + Phosphate <=> D-Glucose 1-phosphate + Maltotetraose in the cytosol. Maltodextrin phosphorylase (maltopentaose) (EC 2.4.1.1), encoded by WP_034998615.1.
- Maltohexaose + Phosphate <=> D-Glucose 1-phosphate + Maltopentaose in the cytosol. Maltodextrin phosphorylase (maltohexaose) (EC 2.4.1.1), encoded by WP_034998615.1.
- Maltoheptaose + Phosphate <=> D-Glucose 1-phosphate + Maltohexaose in the cytosol. Maltodextrin phosphorylase (maltoheptaose) (EC 2.4.1.1), encoded by WP_034998615.1.
- D-Glucose 1-phosphate <=> D-Glucose 6-phosphate in the cytosol. Phosphoglucomutase (EC 5.4.2.5), encoded by WP_034998042.1 or WP_034998992.1.
- D-Glucose 6-phosphate + UDPglucose => H+ + Alpha,alpha'-Trehalose 6-phosphate + UDP in the cytosol. Alpha,alpha-trehalose-phosphate synthase (UDP-forming) (EC 2.4.1.15), encoded by WP_035000061.1.
- H2O + Alpha,alpha'-Trehalose 6-phosphate => Phosphate + Trehalose in the cytosol. Trehalose-phosphatase (EC 3.1.3.12), encoded by WP_035000063.1.

Genes: WP_035000181.1, WP_034999148.1, WP_034998408.1, WP_034998270.1, WP_034999528.1, WP_034999287.1, WP_034997254.1, WP_034998220.1, WP_034997487.1, WP_034999115.1, WP_034996786.1, WP_034998615.1, WP_034999087.1, WP_034999038.1, WP_034999041.1, WP_034998434.1, WP_034998992.1, WP_034998042.1, WP_034997313.1, WP_034997480.1, WP_035000063.1, WP_035000030.1, WP_035000145.1, WP_034999726.1, WP_035000061.1, WP_034997120.1, WP_034998784.1